Tyrosine, Tryptophan, and Phenylalanine Metabolism in an organism or community that the file does not name
Subsystem of SRR9220223.asm1 (Gibbons-Lab/2021_microbiome_course_data), a genome-scale metabolic model of an organism or community that the file does not name. It holds 24 reactions and 37 genes.
The model file names no subsystems; reactions are grouped by the subsystem or pathway that their identifiers have in BiGG, VMH, KEGG or MetaCyc, so a group may be only a fragment of its pathway.

reaction | equation | compartment | EC | gene rule | PMID
DDPA: 3-deoxy-D-arabino-heptulosonate 7-phosphate synthetase | D-Erythrose 4-phosphate + H2O + Phosphoenolpyruvate => 2-Dehydro-3-deoxy-D-arabino-heptonate 7-phosphate + Phosphate | cytosol | 2.5.1.54 | k141_140_13 or k141_238_128 or k141_85_71 | -
DHQS: 3-dehydroquinate synthase | 2-Dehydro-3-deoxy-D-arabino-heptonate 7-phosphate => 3-Dehydroquinate + Phosphate | cytosol | 4.2.3.4 | k141_185_46 or k141_57_1 | -
DHQTi: 3-dehydroquinate dehydratase, irreversible | 3-Dehydroquinate => 3-Dehydroshikimate + H2O | cytosol | 4.2.1.10 | k141_295_3 or k141_29_41 or k141_41_4 or k141_57_1 | -
SHK3Dr: Shikimate dehydrogenase | 3-Dehydroshikimate + H+ + Nicotinamide adenine dinucleotide phosphate - reduced <=> Nicotinamide adenine dinucleotide phosphate + Shikimate | cytosol | 1.1.1.25, 1.1.1.282 | k141_194_45 or k141_24_7 or k141_295_4 or k141_57_1 | -
SHKK: Shikimate kinase | ATP + Shikimate => ADP + H+ + Shikimate 5-phosphate | cytosol | 2.7.1.71 | k141_185_46 or k141_185_47 or k141_263_40 or k141_57_1 | -
PSCVT: 3-phosphoshikimate 1-carboxyvinyltransferase | Phosphoenolpyruvate + Shikimate 5-phosphate <=> 5-O-(1-Carboxyvinyl)-3-phosphoshikimate + Phosphate | cytosol | 2.5.1.19 | k141_57_1 | -
CHORS: Chorismate synthase | 5-O-(1-Carboxyvinyl)-3-phosphoshikimate => Chorismate + Phosphate | cytosol | 4.2.3.5 | k141_134_144 | -
ANS: Anthranilate synthase | Chorismate + L-Glutamine => Anthranilate + L-Glutamate + H+ + Pyruvate | cytosol | 4.1.3.27 | k141_140_119 or k141_185_23 or k141_300_6 or k141_300_7 or (k141_140_119 and k141_185_23) or (k141_185_23 and k141_300_7) or (k141_234_68 and k141_300_7) or (k141_300_6 and k141_300_7) | -
ANPRT: Anthranilate phosphoribosyltransferase | Anthranilate + 5-Phospho-alpha-D-ribose 1-diphosphate => Diphosphate + N-(5-Phospho-D-ribosyl)anthranilate | cytosol | 2.4.2.18 | k141_300_6 or k141_300_7 | -
PRAIi: Phosphoribosylanthranilate isomerase (irreversible) | N-(5-Phospho-D-ribosyl)anthranilate => 1-(2-Carboxyphenylamino)-1-deoxy-D-ribulose 5-phosphate | cytosol | 5.3.1.24 | k141_234_67 or k141_300_5 | -
IGPS: Indole-3-glycerol-phosphate synthase | 1-(2-Carboxyphenylamino)-1-deoxy-D-ribulose 5-phosphate + H+ => C'-(3-Indolyl)-glycerol 3-phosphate + CO2 + H2O | cytosol | 4.1.1.48 | k141_185_23 or k141_300_5 | -
TRPS1: Tryptophan synthase (indoleglycerol phosphate) | C'-(3-Indolyl)-glycerol 3-phosphate + L-Serine => Glyceraldehyde 3-phosphate + H2O + L-Tryptophan | cytosol | 4.2.1.20 | k141_300_3 or k141_300_4 or (k141_300_3 and k141_300_4) | -
TRPAS2: Tryptophanase (L-tryptophan) | H2O + L-Tryptophan <=> Indole + Ammonium + Pyruvate | cytosol | 4.1.99.1 | k141_264_2 | -
TRPS2: Tryptophan synthase (indole) | Indole + L-Serine => H2O + L-Tryptophan | cytosol | 4.2.1.122, 4.2.1.20 | k141_300_4 or (k141_300_3 and k141_300_4) | -
TRPS3: Tryptophan synthase (indoleglycerol phosphate) | C'-(3-Indolyl)-glycerol 3-phosphate => Glyceraldehyde 3-phosphate + Indole | cytosol | 4.1.2.8, 4.2.1.20 | k141_300_3 or k141_300_4 or (k141_300_3 and k141_300_4) | -
PHETA1: Phenylalanine transaminase | 2-Oxoglutarate + L-Phenylalanine <=> L-Glutamate + Phenylpyruvate | cytosol | 2.6.1.1, 2.6.1.5, 2.6.1.57, 2.6.1.9 | k141_134_103 or k141_146_4 or k141_153_28 or k141_234_70 or k141_23_20 or k141_243_27 or k141_290_60 or k141_295_75 or k141_88_19 or k141_99_6 | -
TYRTA: Tyrosine transaminase | 2-Oxoglutarate + L-Tyrosine <=> 3-(4-Hydroxyphenyl)pyruvate + L-Glutamate | cytosol | 2.6.1.1, 2.6.1.5, 2.6.1.57, 2.6.1.9 | k141_134_103 or k141_146_4 or k141_153_28 or k141_234_70 or k141_23_20 or k141_243_27 or k141_290_60 or k141_295_75 or k141_88_19 or k141_99_6 | -
TYRTAi: Tyrosine transaminase  irreversible | 3-(4-Hydroxyphenyl)pyruvate + L-Glutamate => 2-Oxoglutarate + L-Tyrosine | cytosol | 2.6.1.1, 2.6.1.5, 2.6.1.57, 2.6.1.9 | k141_243_27 or k141_88_19 | -
CHORM: Chorismate mutase | Chorismate => Prephenate | cytosol | 5.4.99.5 | k141_85_72 or k141_85_73 | -
PPND: Prephenate dehydrogenase | Nicotinamide adenine dinucleotide + Prephenate => 3-(4-Hydroxyphenyl)pyruvate + CO2 + Nicotinamide adenine dinucleotide - reduced | cytosol | 1.3.1.12 | k141_85_72 | -
PPNDH: Prephenate dehydratase | H+ + Prephenate => CO2 + H2O + Phenylpyruvate | cytosol | 4.2.1.51, 4.2.1.91 | k141_85_73 | -
QUINDH: Quinate dehydrogenase | Nicotinamide adenine dinucleotide + Quinate => 3-Dehydroquinate + H+ + Nicotinamide adenine dinucleotide - reduced | cytosol | 1.1.1.24, 1.1.1.282 | k141_295_4 | -
QUINDHyi: Quinate dehydrogenase (NADP) | Nicotinamide adenine dinucleotide phosphate + Quinate => 3-Dehydroquinate + H+ + Nicotinamide adenine dinucleotide phosphate - reduced | cytosol | - | k141_295_4 | -
TYRPpp: Phospho-L-tyrosine phosphatase (periplasmic) | H2O + Phosphotyrosine => Phosphate + L-Tyrosine | periplasm | - | k141_88_17 | -

Genes: k141_300_6, k141_300_7, k141_140_119, k141_185_23, k141_234_68, k141_85_72, k141_85_73, k141_134_144, k141_140_13, k141_238_128, k141_85_71, k141_185_46, k141_57_1, k141_295_3, k141_29_41, k141_41_4, k141_300_5, k141_134_103, k141_146_4, k141_153_28, k141_234_70, k141_23_20, k141_243_27, k141_290_60, k141_295_75, k141_88_19, k141_99_6, k141_234_67, k141_295_4, k141_194_45, k141_24_7, k141_185_47, k141_263_40, k141_264_2, k141_300_3, k141_300_4, k141_88_17